Escherichia coli str. K-12 substr. MG1655 (brsynth/rpExtractSink): metacyc:gluconeogenesis I
Organism: Escherichia coli K-12
10 reactions and 12 genes.
The model file names no subsystems; reactions are grouped by the subsystem or pathway that their identifiers have in BiGG, VMH, KEGG or MetaCyc, so a group may be only a fragment of its pathway.

- H(+) + NADH + oxaloacetate ⇌ NAD(+) + (S)-malate in the cytoplasm. R29CE564 (EC 1.1.1.299, 1.1.1.37), encoded by MDH_ECOLI.
- NAD(+) + (S)-malate → NADH + CO2 + pyruvate in the cytoplasm. R841CD691 (EC 1.1.1.38, 1.1.1.39), encoded by MAO1_ECOLI.
- H2O + pyruvate + ATP → 2 H(+) + AMP + phosphoenolpyruvate + phosphate in the cytoplasm. R269FD9C3 (EC 2.7.9.2), encoded by PPSA_ECOLI.
- 2-phospho-D-glycerate ⇌ H2O + phosphoenolpyruvate in the cytoplasm. RD3DAA704 (EC 4.2.1.11), encoded by ENO_ECOLI.
- H(+) + NADH + 3-phospho-D-glyceroyl phosphate ⇌ D-glyceraldehyde 3-phosphate + NAD(+) + phosphate in the cytoplasm. R95BAE1CE (EC 1.2.1.12, 1.2.1.59), encoded by G3P1_ECOLI.
- D-glyceraldehyde 3-phosphate ⇌ dihydroxyacetone phosphate in the cytoplasm. R9FED80B1 (EC 5.3.1.1), encoded by TPIS_ECOLI.
- NADP(+) + (S)-malate → CO2 + pyruvate + NADPH in the cytoplasm. R376B95D9 (EC 1.1.1.40), encoded by MAO2_ECOLI.
- 3-phospho-D-glycerate ⇌ 2-phospho-D-glycerate in the cytoplasm. R435A649E (EC 5.4.2.11, 5.4.2.12), encoded by GPMA_ECOLI or GPMB_ECOLI or GPMI_ECOLI.
- ATP + oxaloacetate → CO2 + ADP + phosphoenolpyruvate in the cytoplasm. RED1711AE (EC 4.1.1.49), encoded by PCKA_ECOLI.
- 3-phospho-D-glycerate + ATP ⇌ 3-phospho-D-glyceroyl phosphate + ADP in the cytoplasm. RFDE90BF1 (EC 2.7.2.3), encoded by PGK_ECOLI.

Genes: PPSA_ECOLI, MDH_ECOLI, MAO2_ECOLI, GPMA_ECOLI, GPMB_ECOLI, GPMI_ECOLI, MAO1_ECOLI, G3P1_ECOLI, TPIS_ECOLI, ENO_ECOLI, PCKA_ECOLI, PGK_ECOLI